AGORA2 Streptococcus mutans U2A: Cell wall biosynthesis
Organism: Streptococcus mutans U2A
61 reactions and 34 genes.

- CMP + 2 H+ + Plasmenylethanolamine <=> 1-Alkenyl-2-acylglycerol + CDP-ethanolamine(1-) in the cytosol. R07384, encoded by SMU86_RS06320 or WP_002351917.1.
- N-Acetyl-beta-D-mannosaminyl-1,4-N-acetyl-D- glucosaminyldiphosphoundecaprenol + 45 CDPglycerol <=> 45 CMP + 45 H+ + Prenol-45n teichoic acid in the cytosol. CDP-glycerol polyglycerophosphate glycerophosphotransferase, no gene assigned.
- 45 D-alanine + 45 ATP + Prenol-45n teichoic acid => 45 AMP + 45 H2O + 45 Diphosphate + Prenol-45n teichoic acid-alanine substituted in the cytosol. D-alanine-polyphosphoribitol ligase, encoded by SMU86_RS09270 and SMU86_RS09255 and (SMU86_RS09265 or dltC [WP_002262584.1]) and SMU86_RS09260.
- Peptidoglycan polymer (n-1 subunits) + Prenol-45n teichoic acid-alanine substituted <=> glycerol teichoic acid (n=45), linked, D-ala substituted + Undecaprenyl phosphate in the cytosol. Teichoic acid D-alanine substituted export, no gene assigned.
- UDP-N-acetyl-alpha-D-glucosamine(2-) + Undecaprenyl phosphate => UMP + Undecaprenyl diphospho N-acetyl-glucosamine in the cytosol. UDP-N-acetylglucosamine:undecaprenylphosphate N-acetylglucosamine -1-phosphate transferase (EC 2.7.8.33), encoded by SMU86_RS03620.
- H2O + 30 UDP-N-acetyl-D-galactosamine(2-) + 30 UDPglucose <=> minor teichoic acid (acetylgalactosamine glucose phosphate, n=30) + 30 UDP + 30 UMP in the cytosol. Minor teichoic acid synthesis (n=30), no gene assigned.
- UDP-N-acetylmuramoyl-L-alanyl-gamma-D-glutamyl-L-lysyl-D-alanyl-D-alanine + Undecaprenyl phosphate => Undecaprenyl-diphospho-N-acetylmuramoyl-L-alanyl-gamma-D-glutamyl-L-lysyl-D-alanyl-D-alanine + UMP in the cytosol. phospho-N-acetylmuramoyl-pentapeptide-transferase (gamma-glutamate) (EC 2.7.8.13), encoded by WP_002351917.1 or SMU86_RS06320.
- Undecaprenyl-diphospho-N-acetylmuramoyl-L-alanyl-gamma-D-glutamyl-L-lysyl-D-alanyl-D-alanine + UDP-N-acetyl-alpha-D-glucosamine(2-) => H+ + Undecaprenyl-diphospho-N-acetylmuramoyl-(N-acetylglucosamine)-L-alanyl-gamma-D-glutamyl-L-lysyl-D-alanyl-D-alanine + UDP in the cytosol. UDP-N-acetylglucosamine-N-acetylmuramyl-(pentapeptide)pyrophosphoryl-undecaprenol N-acetylglucosamine transferase (EC 2.4.1.227), encoded by SMU86_RS07890 or I6L88_RS06330 [WP_002262066.1].
- ATP + Ammonium + Undecaprenyl-diphospho-N-acetylmuramoyl-(N-acetylglucosamine)-L-alanyl-gamma-D-glutamyl-L-lysyl-D-alanyl-D-alanine => ADP + H+ + phosphate + Undecaprenyl-diphospho-N-acetylmuramoyl-(N-acetylglucosamine)-L-alanyl-D-isoglutaminyl-L-lysyl-D-alanyl-D-alanine in the cytosol. glutamine synthetase (uaaGgla) (EC 6.3.1.2), encoded by SMU86_RS08350.
- Undecaprenyl phosphate + UDP-N-acetylmuramoyl-L-alanyl-D-glutamyl-meso-2,6-diaminopimeloyl-D-alanyl-D-alanine => Undecaprenyl-diphospho-N-acetylmuramoyl-L-alanyl-D-glutamyl-meso-2,6-diaminopimeloyl-D-alanyl-D-alanine + UMP in the cytosol. phospho-N-acetylmuramoyl-pentapeptide-transferase (meso-2,6-diaminopimelate) (EC 2.7.8.13), encoded by SMU86_RS06320 or WP_002351917.1.
- UDP-N-acetyl-alpha-D-glucosamine(2-) + Undecaprenyl-diphospho-N-acetylmuramoyl-L-alanyl-D-glutamyl-meso-2,6-diaminopimeloyl-D-alanyl-D-alanine => H+ + Undecaprenyl-diphospho-N-acetylmuramoyl-(N-acetylglucosamine)-L-ala-D-glu-meso-2,6-diaminopimeloyl-D-ala-D-ala + UDP in the cytosol. UDP-N-acetylglucosamine-N-acetylmuramyl-(pentapeptide)pyrophosphoryl-undecaprenol N-acetylglucosamine transferase (EC 2.4.1.227), encoded by I6L88_RS06330 [WP_002262066.1] or SMU86_RS07890.
- ATP + Ammonium + Undecaprenyl-diphospho-N-acetylmuramoyl-(N-acetylglucosamine)-L-ala-D-glu-meso-2,6-diaminopimeloyl-D-ala-D-ala => ADP + H+ + phosphate + Undecaprenyl-diphospho-N-acetylmuramoyl-(N-acetylglucosamine)-L-alanyl-D-glutaminyl-meso-2,6-diaminopimeloyl-D-alanyl-D-alanine in the cytosol. glutamine synthetase (uaagmda) (EC 6.3.1.2), encoded by SMU86_RS08350.
- Peptidoglycan polymer (n-1 subunits) + H+ + Undecaprenyl-diphospho-N-acetylmuramoyl-(N-acetylglucosamine)-L-ala-D-glu-meso-2,6-diaminopimeloyl-D-ala-D-ala => Peptidoglycan polymer (n subunits) + CO2 + Undecaprenyl diphosphate in the cytosol. Peptidoglycan subunit synthesis, encoded by SMU86_RS01710 or SMU86_RS05975 or SMU86_RS06470.
- H2O + Undecaprenyl diphosphate => H+ + phosphate + Undecaprenyl phosphate in the cytosol. undecaprenyl-diphosphatase (EC 3.6.1.27), encoded by SMU86_RS03630 or WP_002262750.1.
- Peptidoglycan polymer (n-1 subunits) + Prenol-45n teichoic acid-glucose substituted <=> glycerol teichoic acid (n=45), linked, glucose substituted + Undecaprenyl phosphate in the cytosol. Teichoic acid glucose substituted export, no gene assigned.
- Peptidoglycan polymer (n-1 subunits) + Prenol-45n teichoic acid <=> glycerol teichoic acid (n=45), linked, unsubstituted + Undecaprenyl phosphate in the cytosol. Teichoic acid unsubstituted export, no gene assigned.
- Prenol-45n teichoic acid + 45 UDPglucose <=> 45 H+ + Prenol-45n teichoic acid-glucose substituted + 45 UDP in the cytosol. Polyglycerol-phosphate alpha-glucosyltransferase, no gene assigned.
- Ethanolamine => Acetaldehyde + Ammonium in the cytosol. Ethanolamine ammonia-lyase (EC 4.3.1.7), encoded by WP_002270800.1 or SMU86_RS07085.
- Acetyl-CoA + D-Glucosamine 1-phosphate => N-Acetyl-D-glucosamine 1-phosphate + CoA + H+ in the cytosol. glucosamine-1-phosphate N-acetyltransferase (EC 2.3.1.157), encoded by 857116.3.1428_5_4.peg.
- ATP + Ammonium + Undecaprenyl-diphospho-N-acetylmuramoyl-(N-acetylglucosamine)-L-alanyl-D-glutamyl-L-lysyl-D-alanyl-D-alanine => ADP + H+ + phosphate + Undecaprenyl-diphospho-N-acetylmuramoyl-(N-acetylglucosamine)-L-alanyl-D-glutaminyl-L-lysyl-D-alanyl-D-alanine in the cytosol. glutamine synthetase (uaaAgld) (EC 6.3.1.2), encoded by SMU86_RS08350.
- Glycerol 3-phosphate + fa6coa,Iso-C16:0 CoA Isohexadecanoyl-CoA <=> 1-hexadecanoyl-sn-glycerol 3-phosphate + CoA in the cytosol. Hexadecanoyl(palmitoyl)-glycerol-3-phosphate O-acyltransferase, encoded by WP_002270711.1 or (SMU86_RS04465 and SMU86_RS01040).
- 1,2-Diisoheptadecanoyl-sn-glycerol + UDPglucose <=> H+ + Monoglucosyl-1,2 diisoheptadecanoylglycerol + UDP in the cytosol. isoheptadecanoyl-UDP-glucosyltransferase (monoglucosyl), no gene assigned.
- Monoglucosyl-1,2 diisoheptadecanoylglycerol + UDPglucose <=> Diglucosyl-1,2 diisoheptadecanoylglycerol + H+ + UDP in the cytosol. isoheptadecanoyl-UDP-glucosyltransferase (diglucosyl), no gene assigned.
- 24 CDPglycerol + Diglucosyl-1,2 diisoheptadecanoylglycerol <=> 24 CMP + 24 H+ + Isoheptadecanoyllipoteichoic acid (n=24), linked, unsubstituted in the cytosol. isoheptadecanoyl-lipoteichoic acid synthesis (n=24), linked, unsubstituted (EC 2.7.8.12), no gene assigned.
- Isoheptadecanoyllipoteichoic acid (n=24), linked, unsubstituted + 24 UDPglucose <=> 24 H+ + Isoheptadecanoyllipoteichoic acid (n=24), linked, glucose substituted + 24 UDP in the cytosol. Isoheptadecanoyl-lipoteichoic acid synthesis n=24 linked glucose substituted, no gene assigned.
- 24 D-alanine + 24 ATP + Isoheptadecanoyllipoteichoic acid (n=24), linked, unsubstituted => 24 AMP + 24 H2O + Isoheptadecanoyllipoteichoic acid (n=24), linked, D-alanine substituted + 24 Diphosphate in the cytosol. Isoheptadecanoyl-lipoteichoic acid synthesis n=24 unlinked D-alanine substituted, encoded by SMU86_RS09270.
- Isoheptadecanoyllipoteichoic acid (n=24), linked, unsubstituted + 24 UDP-N-acetyl-alpha-D-glucosamine(2-) <=> 24 H+ + Isoheptadecanoyllipoteichoic acid (n=24), linked, N-acetyl-D-glucosamine + 24 UDP in the cytosol. isoheptadecanoyl-lipoteichoic acid synthesis (n=24), linked, N-acetylglucosamine substituted (EC 2.7.8.-), encoded by SMU86_RS03620.
- D-Glucosamine 1-phosphate <=> D-Glucosamine 6-phosphate in the cytosol. phosphoglucosamine mutase (EC 5.4.2.10), encoded by 857116.3.1851_3.peg.
- Glycerol 3-phosphate + Stearoyl-CoA (n-C18:0CoA) => 1-octadecanoyl-sn-glycerol 3-phosphate + CoA in the cytosol. Stearoyl-glycerol-3-phosphate O-acyltransferase, encoded by WP_002270711.1 or (SMU86_RS04465 and SMU86_RS01040).
- 1,2-Diacyl-sn-glycerol (dioctadecanoyl, n-C18:0) + UDPglucose => H+ + Monoglucosyl-1,2 distearoylglycerol + UDP in the cytosol. Stearoyl-UDP-glucosyltransferase monoglucosyl, no gene assigned.
- Monoglucosyl-1,2 distearoylglycerol + UDPglucose => Diglucosyl-1,2 distearoylglycerol + H+ + UDP in the cytosol. Stearoyl-UDP-glucosyltransferase diglucosyl, no gene assigned.
- 24 CDPglycerol + Diglucosyl-1,2 distearoylglycerol <=> 24 CMP + 24 H+ + Stearoyllipoteichoic acid (n=24), linked, unsubstituted in the cytosol. stearoyl-lipoteichoic acid synthesis (n=24), linked, unsubstituted (EC 2.7.8.12), no gene assigned.
- Stearoyllipoteichoic acid (n=24), linked, unsubstituted + 24 UDPglucose <=> 24 H+ + Stearoyllipoteichoic acid (n=24), linked, glucose substituted + 24 UDP in the cytosol. Stearoyl-lipoteichoic acsd synthesis n=24 linked glucose substituted, no gene assigned.
- 24 D-alanine + 24 ATP + Stearoyllipoteichoic acid (n=24), linked, unsubstituted => 24 AMP + 24 H2O + 24 Diphosphate + Stearoyllipoteichoic acid (n=24), linked, D-alanine substituted in the cytosol. Stearoyl-lipoteichoic acid synthesis n=24 unlinked D-alanine substituted, encoded by SMU86_RS09270.
- Stearoyllipoteichoic acid (n=24), linked, unsubstituted + 24 UDP-N-acetyl-alpha-D-glucosamine(2-) <=> 24 H+ + Stearoyllipoteichoic acid (n=24), linked, N-acetyl-D-glucosamine + 24 UDP in the cytosol. stearoyl-lipoteichoic acid synthesis (n=24), linked, N-acetylglucosamine substituted (EC 2.7.8.-), encoded by SMU86_RS03620.
- Glycerol 3-phosphate + Tetradecanoyl-CoA (n-C14:0CoA) <=> 1-tetradecanoyl-sn-glycerol 3-phosphate + CoA in the cytosol. Tetradecanoyl-CoA(myristoyl)-glycerol-3-phosphate O-acyltransferase, encoded by WP_002270711.1 or (SMU86_RS04465 and SMU86_RS01040).
- dTDP-4-dehydro-6-deoxy-alpha-D-glucose(2-) => dTDP-4-dehydro-6-deoxy-L-mannose(2-) in the cytosol. DTDP-4-Dehydrorhamnose 3, 5-Epimerase (EC 5.1.3.13), encoded by WP_002264623.1 or SMU86_RS05115.
- 24 CDPglycerol + Diglucosyl-1,2 dianteisoheptadecanoylglycerol <=> Anteisoheptadecanoyllipoteichoic acid (n=24), linked, unsubstituted + 24 CMP + 24 H+ in the cytosol. anteisoheptadecanoyl-lipoteichoic acid synthesis (n=24), linked, unsubstituted (EC 2.7.8.12), no gene assigned.
- Anteisoheptadecanoyllipoteichoic acid (n=24), linked, unsubstituted + 24 UDPglucose <=> Anteisoheptadecanoyllipoteichoic acid (n=24), linked, glucose substituted + 24 H+ + 24 UDP in the cytosol. Anteisoheptadecanoyl-lipoteichoic acid synthesis n=24 linked glucose substituted, no gene assigned.
- Anteisoheptadecanoyllipoteichoic acid (n=24), linked, unsubstituted + 24 D-alanine + 24 ATP => Anteisoheptadecanoyllipoteichoic acid (n=24), linked, D-alanine substituted + 24 AMP + 24 H2O + 24 Diphosphate in the cytosol. Anteisoheptadecanoyl-lipoteichoic acid synthesis n=24 unlinked D-alanine substituted, encoded by SMU86_RS09270.
- Anteisoheptadecanoyllipoteichoic acid (n=24), linked, unsubstituted + 24 UDP-N-acetyl-alpha-D-glucosamine(2-) <=> Anteisoheptadecanoyllipoteichoic acid (n=24), linked, N-acetyl-D-glucosamine + 24 H+ + 24 UDP in the cytosol. anteisoheptadecanoyl-lipoteichoic acid synthesis (n=24), linked, N-acetylglucosamine substituted (EC 2.7.8.-), encoded by SMU86_RS03620.
- 24 D-alanine + 24 ATP + Myristoyllipoteichoic acid (n=24), linked, unsubstituted => 24 AMP + 24 H2O + Myristoyllipoteichoic acid (n=24), linked, D-alanine substituted + 24 Diphosphate in the cytosol. Myristoyl-lipoteichoic acid synthesis n=24 unlinked D-alanine substituted, encoded by SMU86_RS09270.
- 24 D-alanine + 24 ATP + Palmitoyllipoteichoic acid (n=24), linked, unsubstituted => 24 AMP + 24 H2O + Palmitoyllipoteichoic acid (n=24), linked, D-alanine substituted + 24 Diphosphate in the cytosol. Palmitoyl-lipoteichoic acid synthesis n=24 unlinked D-alanine substituted, encoded by SMU86_RS09270.
- Anteisopentadecanoyllipoteichoic acid (n=24), linked, unsubstituted + 24 D-alanine + 24 ATP => Anteisopentadecanoyllipoteichoic acid (n=24), linked, D-alanine substituted + 24 AMP + 24 H2O + 24 Diphosphate in the cytosol. Anteisopentadecanoyl-lipoteichoic acid synthesis n=24 unlinked D-alanine substituted, encoded by SMU86_RS09270.
- 24 D-alanine + 24 ATP + Isotetradecanoyllipoteichoic acid (n=24), linked, unsubstituted => 24 AMP + 24 H2O + Isotetradecanoyllipoteichoic acid (n=24), linked, D-alanine substituted + 24 Diphosphate in the cytosol. Isotetradecanoyl-lipoteichoic acid synthesis n=24 unlinked D-alanine substituted, encoded by SMU86_RS09270.
- 24 D-alanine + 24 ATP + Isopentadecanoyllipoteichoic acid (n=24), linked, unsubstituted => 24 AMP + 24 H2O + Isopentadecanoyllipoteichoic acid (n=24), linked, D-alanine substituted + 24 Diphosphate in the cytosol. Isopentadecanoyl-lipoteichoic acid synthesis n=24 unlinked D-alanine substituted, encoded by SMU86_RS09270.
- 24 D-alanine + 24 ATP + Isohexadecanoyllipoteichoic acid (n=24), linked, unsubstituted => 24 AMP + 24 H2O + Isohexadecanoyllipoteichoic acid (n=24), linked, D-alanine substituted + 24 Diphosphate in the cytosol. Isohexadecanoyl-lipoteichoic acid synthesis n=24 unlinked D-alanine substituted, encoded by SMU86_RS09270.
- Myristoyllipoteichoic acid (n=24), linked, unsubstituted + 24 UDP-N-acetyl-alpha-D-glucosamine(2-) <=> 24 H+ + Myristoyllipoteichoic acid (n=24), linked, N-acetyl-D-glucosamine + 24 UDP in the cytosol. myristoyl-lipoteichoic acid synthesis (n=24), linked, N-acetylglucosamine substituted (EC 2.7.8.-), encoded by SMU86_RS03620.
- Palmitoyllipoteichoic acid (n=24), linked, unsubstituted + 24 UDP-N-acetyl-alpha-D-glucosamine(2-) <=> 24 H+ + Palmitoyllipoteichoic acid (n=24), linked, N-acetyl-D-glucosamine + 24 UDP in the cytosol. palmitoyl-lipoteichoic acid synthesis (n=24), linked, N-acetylglucosamine substituted (EC 2.7.8.-), encoded by SMU86_RS03620.
- Anteisopentadecanoyllipoteichoic acid (n=24), linked, unsubstituted + 24 UDP-N-acetyl-alpha-D-glucosamine(2-) <=> Anteisopentadecanoyllipoteichoic acid (n=24), linked, N-acetyl-D-glucosamine + 24 H+ + 24 UDP in the cytosol. anteisopentadecanoyl-lipoteichoic acid synthesis (n=24), linked, N-acetylglucosamine substituted (EC 2.7.8.-), encoded by SMU86_RS03620.
- Isotetradecanoyllipoteichoic acid (n=24), linked, unsubstituted + 24 UDP-N-acetyl-alpha-D-glucosamine(2-) <=> 24 H+ + Isotetradecanoyllipoteichoic acid (n=24), linked, N-acetyl-D-glucosamine + 24 UDP in the cytosol. isotetradecanoyl-lipoteichoic acid synthesis (n=24), linked, N-acetylglucosamine substituted (EC 2.7.8.-), encoded by SMU86_RS03620.
- Isopentadecanoyllipoteichoic acid (n=24), linked, unsubstituted + 24 UDP-N-acetyl-alpha-D-glucosamine(2-) <=> 24 H+ + Isopentadecanoyllipoteichoic acid (n=24), linked, N-acetyl-D-glucosamine + 24 UDP in the cytosol. isopentadecanoyl-lipoteichoic acid synthesis (n=24), linked, N-acetylglucosamine substituted (EC 2.7.8.-), encoded by SMU86_RS03620.
- Isohexadecanoyllipoteichoic acid (n=24), linked, unsubstituted + 24 UDP-N-acetyl-alpha-D-glucosamine(2-) <=> 24 H+ + Isohexadecanoyllipoteichoic acid (n=24), linked, N-acetyl-D-glucosamine + 24 UDP in the cytosol. isohexadecanoyl-lipoteichoic acid synthesis (n=24), linked, N-acetylglucosamine substituted (EC 2.7.8.-), encoded by SMU86_RS03620.
- H+ + NADPH + UDP-N-acetyl-3-O-(1-carboxyvinyl)-D-glucosamine => NADP+ + UDP-N-acetylmuramate in the cytosol. UDP-N-acetylenolpyruvoylglucosamine reductase (EC 1.1.1.158), encoded by SMU86_RS02175 or murB [WP_002262836.1].
- L-alanine + ATP + UDP-N-acetylmuramate => ADP + H+ + phosphate + UDP-N-acetylmuramoyl-L-alanine in the cytosol. UDP-N-acetylmuramoyl-L-alanine synthetase (EC 6.3.2.8), encoded by SMU86_RS09065.
- ATP + D-Glutamate + UDP-N-acetylmuramoyl-L-alanine => ADP + H+ + phosphate + UDP-N-acetylmuramoyl-L-alanyl-D-glutamate in the cytosol. UDP-N-acetylmuramoyl-L-alanyl-D-glutamate synthetase (EC 6.3.2.9), encoded by SMU86_RS07885 or murD [WP_002270156.1].
- ATP + L-lysine + UDP-N-acetylmuramoyl-L-alanyl-D-glutamate <=> ADP + H+ + phosphate + UDP-N-acetylmuramoyl-L-alanyl-alpha-D-glutamyl-L-lysine in the cytosol. UDP-N-acetylmuramoyl-L-alanyl-D-glutamate:L-lysine ligase, encoded by SMU86_RS08130 or I6L88_RS07430 [WP_002277594.1].
- meso-2,6-Diaminoheptanedioate + ATP + UDP-N-acetylmuramoyl-L-alanyl-D-glutamate => ADP + H+ + phosphate + UDP-N-acetylmuramoyl-L-alanyl-D-gamma-glutamyl-meso-2,6-diaminopimelate in the cytosol. UDP-N-acetylmuramoyl-L-alanyl-D-glutamyl-meso-2,6-diaminopimelate synthetase (EC 6.3.2.13), no gene assigned.
- D-Alanyl-D-alanine + ATP + UDP-N-acetylmuramoyl-L-alanyl-D-gamma-glutamyl-meso-2,6-diaminopimelate => ADP + H+ + phosphate + UDP-N-acetylmuramoyl-L-alanyl-D-glutamyl-meso-2,6-diaminopimeloyl-D-alanyl-D-alanine in the cytosol. UDP-N-acetylmuramoyl-L-alanyl-D-glutamyl-meso-2,6-diaminopimeloyl-D-alanyl-D-alanine synthetase (EC 6.3.2.15), no gene assigned.
- Farnesyl diphosphate + 8 Isopentenyl diphosphate => 8 Diphosphate + Undecaprenyl diphosphate in the cytosol. Undecaprenyl diphosphate synthase (EC 2.5.1.31), encoded by SMU86_RS06855.
- 2-Octaprenyl-6-methoxy-1,4-benzoquinone + S-Adenosyl-L-methionine => 2-Octaprenyl-3-methyl-6-methoxy-1,4-benzoquinone + S-Adenosyl-L-homocysteine + H+ in the cytosol. URFGTT (EC 2.1.1.-), encoded by 857116.3.1828_13.peg.

Genes: SMU86_RS03620, SMU86_RS09270, SMU86_RS09255, SMU86_RS09265, dltC, SMU86_RS09260, SMU86_RS08130, I6L88_RS07430, SMU86_RS06320, WP_002351917.1, WP_002270800.1, SMU86_RS07085, 857116.3.1428_5_4.peg, SMU86_RS08350, WP_002270711.1, SMU86_RS04465, SMU86_RS01040, SMU86_RS01710, SMU86_RS05975, SMU86_RS06470, 857116.3.1851_3.peg, WP_002264623.1, SMU86_RS05115, SMU86_RS07890, I6L88_RS06330, SMU86_RS07885, murD, SMU86_RS09065, SMU86_RS02175, murB, SMU86_RS03630, WP_002262750.1, SMU86_RS06855, 857116.3.1828_13.peg